One subsystem of GCA_014931415.1 (dienerlab/2026_strain_course), a genome-scale metabolic model of an organism or community that the file does not name: 19 reactions and 6 genes.

1. ATP:2'-deoxy-5-hydroxymethylcytidine-5'-diphosphate phosphotransferase, EC 2.7.4.6
   ATP + 2'-Deoxy-5-hydroxymethylcytidine-5'-diphosphate ⇌ ADP + 2'-Deoxy-5-hydroxymethylcytidine-5'-triphosphate  (cytosol)
   Genes: CP063121_1_237 or CP063121_1_74
   KEGG R00139; MetaNetX MNXR106405

2. ATP:UDP phosphotransferase, EC 2.7.4.6
   ATP + UDP ⇌ ADP + UTP  (cytosol)
   Genes: CP063121_1_237 or CP063121_1_74
   KEGG R00156; MetaNetX MNXR101935

3. ATP:GDP phosphotransferase, EC 2.7.4.6
   ATP + GDP ⇌ ADP + GTP  (cytosol)
   Genes: CP063121_1_237 or CP063121_1_74
   KEGG R00330; MetaNetX MNXR96119

4. ATP:nucleoside-diphosphate phosphotransferase, EC 2.7.4.6
   ATP + NDP ⇌ ADP + NTP  (cytosol)
   Genes: CP063121_1_237 or CP063121_1_74
   KEGG R00331; MetaNetX MNXR106478

5. ATP:CDP phosphotransferase, EC 2.7.4.6
   ATP + CDP ⇌ ADP + CTP  (cytosol)
   Genes: CP063121_1_237 or CP063121_1_74
   KEGG R00570; MetaNetX MNXR101936

6. ATP:IDP phosphotransferase, EC 2.7.4.6
   ATP + IDP ⇌ ADP + ITP  (cytosol)
   Genes: CP063121_1_237 or CP063121_1_74
   KEGG R00722; MetaNetX MNXR101941

7. IMP:NAD+ oxidoreductase, EC 1.1.1.205
   H2O + NAD + IMP ⇌ H+ + NADH + XMP  (cytosol)
   Genes: CP063121_1_1237
   KEGG R01130; MetaNetX MNXR100830

8. Xanthosine-5'-phosphate:ammonia ligase (AMP-forming), EC 6.3.5.2
   NH3 + ATP + XMP → PPi + 3 H+ + AMP + GMP  (cytosol)
   Genes: CP063121_1_1236
   KEGG R01230; MetaNetX MNXR100383

9. ATP:GMP phosphotransferase, EC 2.7.4.8
   H+ + ATP + GMP ⇌ ADP + GDP  (cytosol)
   Genes: CP063121_1_1815
   KEGG R00332; MetaNetX MNXR100144

10. Xanthosine-5'-phosphate:L-glutamine amido-ligase (AMP-forming), EC 6.3.5.2
   H2O + ATP + L-Glutamine + XMP → PPi + 3 H+ + AMP + L-Glutamate + GMP  (cytosol)
   Genes: CP063121_1_1236
   KEGG R01231; MetaNetX MNXR100384

11. ATP:dADP phosphotransferase, EC 2.7.4.6
   ATP + dADP ⇌ ADP + dATP  (cytosol)
   Genes: CP063121_1_237 or CP063121_1_74
   KEGG R01137; MetaNetX MNXR101940

12. ATP:(d)GMP phosphotransferase, EC 2.7.4.8
   H+ + ATP + dGMP ⇌ ADP + dGDP  (cytosol)
   Genes: CP063121_1_1815 or CP063121_1_556
   KEGG R02090; MetaNetX MNXR97320

13. ATP:dGDP phosphotransferase, EC 2.7.4.6
   ATP + dGDP ⇌ ADP + dGTP  (cytosol)
   Genes: CP063121_1_237 or CP063121_1_74
   KEGG R01857; MetaNetX MNXR96118

14. ATP:dTDP phosphotransferase, EC 2.7.4.6
   ATP + dTDP ⇌ ADP + TTP  (cytosol)
   Genes: CP063121_1_237 or CP063121_1_74
   KEGG R02093; MetaNetX MNXR101937

15. ATP:dCDP phosphotransferase, EC 2.7.4.6
   ATP + dCDP ⇌ ADP + dCTP  (cytosol)
   Genes: CP063121_1_237 or CP063121_1_74
   KEGG R02326; MetaNetX MNXR101939

16. ATP:dUDP phosphotransferase, EC 2.7.4.6
   ATP + dUDP ⇌ ADP + dUTP  (cytosol)
   Genes: CP063121_1_237 or CP063121_1_74
   KEGG R02331; MetaNetX MNXR101938

17. ATP:dIDP phosphotransferase, EC 2.7.4.6
   ATP + dIDP ⇌ ADP + dITP  (cytosol)
   Genes: CP063121_1_237 or CP063121_1_74
   KEGG R03530; MetaNetX MNXR101934

18. 6-thioinosine 5'-monophosphate:NAD+ oxidoreductase, EC 1.1.1.205
   H2O + NAD + 6-Thioinosine 5'-monophosphate ⇌ H+ + NADH + 6-Thioxanthine 5'-monophosphate  (cytosol)
   Genes: CP063121_1_1237
   KEGG R08240; MetaNetX MNXR95106

19. 6-thioxanthine 5'-monophosphate:L-glutamine amido-ligase (AMP-forming), EC 6.3.5.2
   H2O + ATP + L-Glutamine + 6-Thioxanthine 5'-monophosphate → PPi + 3 H+ + AMP + L-Glutamate + 6-Thioguanosine monophosphate  (cytosol)
   Genes: CP063121_1_1236
   KEGG R08244; MetaNetX MNXR95107

Genes: CP063121_1_237, CP063121_1_74, CP063121_1_1815, CP063121_1_1237, CP063121_1_1236, CP063121_1_556

Subsystem: guanosine ribonucleotides de novo biosynthesis